Retinol metabolism in Lacticaseibacillus rhamnosus
Subsystem of Lactobacillus rhamnosus strain CNCM-I-3698 (Tjmoutinho/Lactobacillus), a genome-scale metabolic model of Lacticaseibacillus rhamnosus. It holds 4 reactions and 4 genes.
The model file names no subsystems; reactions are grouped by the subsystem or pathway that their identifiers have in BiGG, VMH, KEGG or MetaCyc, so a group may be only a fragment of its pathway.

- Palmitoyl-CoA + Retinol <=> CoA + Retinol palmitate in the cytosol. Palmitoyl-CoA:retinol O-acyltransferase (EC 2.3.1.76), encoded by 47715__SBML_DOTZSBML_DOT__peg_._2259.
- Retinol + Acyl-CoA <=> CoA + H+ + Retinyl ester in the cytosol. Acyl-CoA:retinol O-acyltransferase (EC 2.3.1.76), encoded by 47715__SBML_DOTZSBML_DOT__peg_._2259.
- NAD + Retinol <=> NADH + H+ + Retinal in the cytosol. Retinol:NAD+ oxidoreductase (EC 1.1.1.1, 1.1.1.105), encoded by 47715__SBML_DOTZSBML_DOT__peg_._1503 or 47715__SBML_DOTZSBML_DOT__peg_._2423 or 47715__SBML_DOTZSBML_DOT__peg_._2628.
- Palmitoyl-CoA + 11-cis-Retinol <=> CoA + 11-cis-Retinyl palmitate in the cytosol. Palmitoyl-CoA:retinol O-acyltransferase (EC 2.3.1.76), encoded by 47715__SBML_DOTZSBML_DOT__peg_._2259.

Genes: 47715__SBML_DOTZSBML_DOT__peg_._2259, 47715__SBML_DOTZSBML_DOT__peg_._1503, 47715__SBML_DOTZSBML_DOT__peg_._2423, 47715__SBML_DOTZSBML_DOT__peg_._2628